One subsystem of AGORA2 Streptococcus pyogenes MGAS8232, a genome-scale metabolic model of Streptococcus pyogenes MGAS8232, version 2.01: 15 reactions and 19 genes.

reaction | equation | compartment | EC | gene rule | PMID
acetaldehyde dehydrogenase (acetylating) | Acetaldehyde + CoA + NAD+ <=> Acetyl-CoA + H+ + NADH | cytosol | 1.2.1.10 | SPYM18_RS00350 | -
Acetyl-CoA:carbon-dioxide ligase (ADP-forming) | Acetyl-CoA + Carboxybiotin-carboxyl-carrier protein => Holocarboxylase (biotin covalent bound to Lys residue of apoC) + Malonyl-CoA | cytosol | 6.4.1.2 | SPYM18_RS07850 and SPYM18_RS07845 | -
phosphotransacetylase | Acetyl-CoA + phosphate <=> Acetyl phosphate + CoA | cytosol | 2.3.1.8 | SPYM18_RS04700 | -
acetate kinase | Acetate + ATP <=> Acetyl phosphate + ADP | cytosol | 2.7.2.1 | SPYM18_RS00685 | -
acetoin dehydrogenase | (R)-Acetoin + NAD+ => Diacetyl + H+ + NADH | cytosol | 1.1.1.5 | SPYM18_RS03030 | -
alcohol dehydrogenase (glycerol) | D-Glyceraldehyde + H+ + NADH <=> Glycerol + NAD+ | cytosol | 1.1.1.1 | SPYM18_RS00355 or SPYM18_RS00350 | -
L-Lactate dehydrogenase, irreversible | 2 Ferricytochrome c + L-lactate => 2 Ferrocytochrome C + 2 H+ + Pyruvate | cytosol | - | SPYM18_RS04805 | -
pyruvate formate lyase | CoA + Pyruvate => Acetyl-CoA + Formate | cytosol | 2.3.1.54 | (SPYM18_RS08245 or SPYM18_RS09040) or (SPYM18_RS09070 or SPYM18_RS01960) | -
L-Lactate dehydrogenase (ubiquinone) | L-lactate + Ubiquinone-8 => Pyruvate + Ubiquinol-8 | cytosol | 1.1.2.3 | SPYM18_RS04805 | -
L-Lactate dehydrogenase (menaquinone) | L-lactate + Menaquinone 8 => Menaquinol 8 + Pyruvate | cytosol | 1.1.2.3 | SPYM18_RS04805 | -
Malic Enzyme (NADP) | L-malate + NADP+ => CO2 + NADPH + Pyruvate | cytosol | 1.1.1.40 | SPYM18_RS04620 | -
phosphoenolpyruvate carboxylase, reversible | H+ + Oxaloacetate + phosphate <=> CO2 + H2O + Phosphoenolpyruvate | cytosol | 4.1.1.31 | SPYM18_RS02890 | -
Dihydroxyacetone phosphotransferase | glycerone + Phosphoenolpyruvate => Dihydroxyacetone phosphate + Pyruvate | cytosol | 2.7.1.121 | SPYM18_RS02540 or SPYM18_RS02540 or SPYM18_RS02535 or SPYM18_RS02530 | -
Hydroxyacylglutathione Hydrolase | H2O + (R)-S-lactoylglutathionate(1-) => Reduced glutathione + H+ + D-lactate | cytosol | 3.1.2.6 | SPYM18_RS03025 | -
Lactoylglutathione Lyase | Reduced glutathione + methylglyoxal => (R)-S-lactoylglutathionate(1-) | cytosol | 4.4.1.5 | SPYM18_RS02460 | -

Subsystem: Pyruvate metabolism